One subsystem of BY (cumbof/muODE), a genome-scale metabolic model of an organism or community that the file does not name: 6 reactions and 3 genes.

- Formaldehyde + 3-Methyl-2-oxobutanoate -> 2-Dehydropantoate in the cytosol. 2-dehydropantoate formaldehyde-lyase (3-methyl-2-oxobutanoate-forming) (EC 2.1.2.11), encoded by CM170637_1_3840. KEGG R01216; MetaNetX MNXR94792.
- H2O + 5-10-Methylenetetrahydrofolate + 3-Methyl-2-oxobutanoate <-> Tetrahydrofolate + 2-Dehydropantoate in the cytosol. 5,10-Methylenetetrahydrofolate:3-methyl-2-oxobutanoate hydroxymethyltransferase (EC 2.1.2.11), encoded by CM170637_1_3840. KEGG R01226; MetaNetX MNXR101702.
- ATP + beta-Alanine + Pantoate -> PPi + 2 H+ + AMP + PAN in the cytosol. (R)-Pantoate:beta-alanine ligase (AMP-forming) (EC 6.3.2.1), encoded by CM170637_1_2460. KEGG R02473; MetaNetX MNXR102345.
- ATP + PAN -> H+ + ADP + 4-phosphopantothenate in the cytosol. ATP:pantothenate 4'-phosphotransferase (EC 2.7.1.33), encoded by CM170637_1_2657. KEGG R03018; MetaNetX MNXR103050.
- ATP + Pantetheine -> H+ + ADP + Phosphopantetheine in the cytosol. ATP:pantothenate 4'-phosphotransferase (EC 2.7.1.33), encoded by CM170637_1_2657. KEGG R02971; MetaNetX MNXR95885.
- ATP + N-Pantothenoylcysteine -> H+ + ADP + (R)-4'-Phosphopantothenoyl-L-cysteine in the cytosol. ATP:pantothenate 4'-phosphotransferase (EC 2.7.1.33), encoded by CM170637_1_2657. KEGG R04391; MetaNetX MNXR95866.

Genes: CM170637_1_3840, CM170637_1_2460, CM170637_1_2657

Subsystem: phosphopantothenate biosynthesis I